One subsystem of AGORA2 Helicobacter pylori 98 10, a genome-scale metabolic model of Helicobacter pylori 98 10, version 2.01: 99 reactions and 6 genes.
Reactions are grouped by the subsystem they have in other AGORA2 strains.

1. 2-methylpropionyl-ACPmalonyl-[acyl-carrier-protein] C-acyltransferase (decarboxylating), EC 2.3.1.41
   2-methylpropionyl-ACP,isobutyryl-ACP + H+ + Malonyl-[acyl-carrier protein] -> 4-methyl-3-oxo-pentanoyl-ACP + acyl carrier protein + CO2  (cytoplasm)
   Genes: HP9810_RS03430 and HP9810_RS05960
   MetaNetX MNXR47568

2. 4-methyl-3-oxo-pentanoyl-ACPNADP+ oxidoreductase, EC 1.1.1.100
   4-methyl-3-oxo-pentanoyl-ACP + H+ + NADPH <-> 4-methyl-3-hydroxy-pentanoyl-ACP + NADP+  (cytoplasm)
   Genes: HP9810_RS02305 or HP9810_RS03445
   MetaNetX MNXR27684

3. 3-methylbutanoyl-ACPmalonyl-[acyl-carrier-protein] C-acyltransferase (decarboxylating), EC 2.3.1.41
   3-methylbutanoyl-ACP,isovaleryl-ACP + H+ + Malonyl-[acyl-carrier protein] -> 5-methyl-3-oxo-hexanoyl-ACP + acyl carrier protein + CO2  (cytoplasm)
   Genes: HP9810_RS03430 and HP9810_RS05960
   MetaNetX MNXR47561

4. 5-methyl-3-oxo-hexanoyl-ACPNADP+ oxidoreductase, EC 1.1.1.100
   5-methyl-3-oxo-hexanoyl-ACP + H+ + NADPH <-> 5-methyl-3-hydroxy-hexanoyl-ACP + NADP+  (cytoplasm)
   Genes: HP9810_RS02305 or HP9810_RS03445
   MetaNetX MNXR27659

5. 5-methyl-3-hydroxy-hexanoyl-ACP hydro-lyase, EC 4.2.1.59
   5-methyl-3-hydroxy-hexanoyl-ACP -> 5-methyl-trans-hex-2-enoyl-ACP + H2O  (cytoplasm)
   MetaNetX MNXR27660

6. 5-methyl-trans-hex-2-enoyl-ACPNAD+ oxidoreductase (A-specific), EC 1.3.1.9
   5-methyl-trans-hex-2-enoyl-ACP + H+ + NADH -> 5-methyl-hexanoyl-ACP + NAD+  (cytoplasm)
   Genes: HP9810_RS05925
   MetaNetX MNXR27713

7. 5-methyl-hexanoyl-ACPmalonyl-[acyl-carrier-protein] C-acyltransferase (decarboxylating), EC 2.3.1.41
   5-methyl-hexanoyl-ACP + H+ + Malonyl-[acyl-carrier protein] -> 7-methyl-3-oxo-octanoyl-ACP + acyl carrier protein + CO2  (cytoplasm)
   Genes: HP9810_RS05960 and HP9810_RS03430
   MetaNetX MNXR47562

8. 7-methyl-3-oxo-octanoyl-ACPNADP+ oxidoreductase, EC 1.1.1.100
   7-methyl-3-oxo-octanoyl-ACP + H+ + NADPH <-> 7-methyl-3-hydroxy-octanoyl-ACP + NADP+  (cytoplasm)
   Genes: HP9810_RS03445 or HP9810_RS02305
   MetaNetX MNXR27663

9. 7-methyl-3-hydroxy-octanoyl-ACP hydro-lyase, EC 4.2.1.59
   7-methyl-3-hydroxy-octanoyl-ACP -> 7-methyl-trans-oct-2-enoyl-ACP + H2O  (cytoplasm)
   MetaNetX MNXR27664

10. 7-methyl-trans-oct-2-enoyl-ACPNAD+ oxidoreductase (A-specific), EC 1.3.1.9
   7-methyl-trans-oct-2-enoyl-ACP + H+ + NADH -> 7-methyl-octanoyl-ACP + NAD+  (cytoplasm)
   Genes: HP9810_RS05925
   MetaNetX MNXR27714

11. 7-methyl-octanoyl-ACPmalonyl-[acyl-carrier-protein] C-acyltransferase (decarboxylating), EC 2.3.1.41
   7-methyl-octanoyl-ACP + H+ + Malonyl-[acyl-carrier protein] -> 9-methyl-3-oxo-decanoyl-ACP + acyl carrier protein + CO2  (cytoplasm)
   Genes: HP9810_RS05960 and HP9810_RS03430
   MetaNetX MNXR47563

12. 9-methyl-3-oxo-decanoyl-ACPNADP+ oxidoreductase, EC 1.1.1.100
   9-methyl-3-oxo-decanoyl-ACP + H+ + NADPH <-> 9-methyl-3-hydroxy-decanoyl-ACP + NADP+  (cytoplasm)
   Genes: HP9810_RS03445 or HP9810_RS02305
   MetaNetX MNXR27667

13. 9-methyl-3-hydroxy-decanoyl-ACP hydro-lyase, EC 4.2.1.59
   9-methyl-3-hydroxy-decanoyl-ACP -> 9-methyl-trans-dec-2-enoyl-ACP + H2O  (cytoplasm)
   MetaNetX MNXR27668

14. 9-methyl-trans-dec-2-enoyl-ACPNAD+ oxidoreductase (A-specific), EC 1.3.1.9
   9-methyl-trans-dec-2-enoyl-ACP + H+ + NADH -> 9-methyl-decanoyl-ACP + NAD+  (cytoplasm)
   Genes: HP9810_RS05925
   MetaNetX MNXR27715

15. 9-methyl-decanoyl-ACPmalonyl-[acyl-carrier-protein] C-acyltransferase (decarboxylating), EC 2.3.1.41
   9-methyl-decanoyl-ACP + H+ + Malonyl-[acyl-carrier protein] -> 11-methyl-3-oxo-dodecanoyl-ACP + acyl carrier protein + CO2  (cytoplasm)
   Genes: HP9810_RS05960 and HP9810_RS03430
   MetaNetX MNXR47564

16. 11-methyl-3-oxo-dodecanoyl-ACPNADP+ oxidoreductase, EC 1.1.1.100
   11-methyl-3-oxo-dodecanoyl-ACP + H+ + NADPH <-> 11-methyl-3-hydroxy-dodecanoyl-ACP + NADP+  (cytoplasm)
   Genes: HP9810_RS03445 or HP9810_RS02305
   MetaNetX MNXR27671

17. 11-methyl-3-hydroxy-dodecanoyl-ACP hydro-lyase, EC 4.2.1.59
   11-methyl-3-hydroxy-dodecanoyl-ACP -> 11-methyl-trans-dodec-2-enoyl-ACP + H2O  (cytoplasm)
   MetaNetX MNXR27672

18. 11-methyl-trans-dodec-2-enoyl-ACPNAD+ oxidoreductase (A-specific), EC 1.3.1.9
   11-methyl-trans-dodec-2-enoyl-ACP + H+ + NADH -> 11-methyl-dodecanoyl-ACP + NAD+  (cytoplasm)
   Genes: HP9810_RS05925
   MetaNetX MNXR27716

19. 11-methyl-dodecanoyl-ACPmalonyl-[acyl-carrier-protein] C-acyltransferase (decarboxylating), EC 2.3.1.41
   11-methyl-dodecanoyl-ACP + H+ + Malonyl-[acyl-carrier protein] -> 13-methyl-3-oxo-tetra-decanoyl-ACP + acyl carrier protein + CO2  (cytoplasm)
   Genes: HP9810_RS03430 and HP9810_RS05960
   MetaNetX MNXR47565

20. 13-methyl-3-oxo-tetra-decanoyl-ACPNADP+ oxidoreductase, EC 1.1.1.100
   13-methyl-3-oxo-tetra-decanoyl-ACP + H+ + NADPH <-> 13-methyl-3-hydroxy-tetra-decanoyl-ACP + NADP+  (cytoplasm)
   Genes: HP9810_RS03445 or HP9810_RS02305
   MetaNetX MNXR27675

21. 13-methyl-3-hydroxy-tetra-decanoyl-ACP hydro-lyase, EC 4.2.1.59
   13-methyl-3-hydroxy-tetra-decanoyl-ACP -> 13-methyl-trans-tetra-dec-2-enoyl-ACP + H2O  (cytoplasm)
   MetaNetX MNXR27676

22. 13-methyl-trans-tetra-dec-2-enoyl-ACPNAD+ oxidoreductase (A-specific), EC 1.3.1.9
   13-methyl-trans-tetra-dec-2-enoyl-ACP + H+ + NADH -> 13-methyl-tetra-decanoyl-ACP + NAD+  (cytoplasm)
   Genes: HP9810_RS05925
   MetaNetX MNXR27717

23. 13-methyl-tetra-decanoyl-ACPmalonyl-[acyl-carrier-protein] C-acyltransferase (decarboxylating), EC 2.3.1.41
   13-methyl-tetra-decanoyl-ACP + H+ + Malonyl-[acyl-carrier protein] -> 15-methyl-3-oxo-hexa-decanoyl-ACP + acyl carrier protein + CO2  (cytoplasm)
   Genes: HP9810_RS03430 and HP9810_RS05960
   MetaNetX MNXR47566

24. 15-methyl-3-oxo-hexa-decanoyl-ACPNADP+ oxidoreductase, EC 1.1.1.100
   15-methyl-3-oxo-hexa-decanoyl-ACP + H+ + NADPH <-> 15-methyl-3-hydroxy-hexa-decanoyl-ACP + NADP+  (cytoplasm)
   Genes: HP9810_RS03445 or HP9810_RS02305
   MetaNetX MNXR27679

25. 15-methyl-3-hydroxy-hexa-decanoyl-ACP hydro-lyase, EC 4.2.1.59
   15-methyl-3-hydroxy-hexa-decanoyl-ACP -> 15-methyl-trans-hexa-dec-2-enoyl-ACP + H2O  (cytoplasm)
   MetaNetX MNXR27680

26. 15-methyl-trans-hexa-dec-2-enoyl-ACPNAD+ oxidoreductase (A-specific), EC 1.3.1.9
   15-methyl-trans-hexa-dec-2-enoyl-ACP + H+ + NADH -> 15-methyl-hexa-decanoyl-ACP + NAD+  (cytoplasm)
   Genes: HP9810_RS05925
   MetaNetX MNXR27718

27. 4-methyl-3-oxo-hexanoyl-ACPmalonyl-[acyl-carrier-protein] C-acyltransferase (decarboxylating), EC 2.3.1.41
   2-methylbutanoyl-ACP,2-methylbutyryl-ACP + H+ + Malonyl-[acyl-carrier protein] -> 4-methyl-3-oxo-hexanoyl-ACP + acyl carrier protein + CO2  (cytoplasm)
   Genes: HP9810_RS03430 and HP9810_RS05960
   MetaNetX MNXR47554

28. 4-methyl-3-oxo-hexanoyl-ACPNADP+ oxidoreductase, EC 1.1.1.100
   4-methyl-3-oxo-hexanoyl-ACP + H+ + NADPH <-> 4-methyl-3-hydroxy-hexanoyl-ACP + NADP+  (cytoplasm)
   Genes: HP9810_RS03445 or HP9810_RS02305
   MetaNetX MNXR27634

29. 4-methyl-3-hydroxy-hexanoyl-ACP hydro-lyase, EC 4.2.1.59
   4-methyl-3-hydroxy-hexanoyl-ACP -> 4-methyl-trans-hex-2-enoyl-ACP + H2O  (cytoplasm)
   MetaNetX MNXR27635

30. 4-methyl-trans-hex-2-enoyl-ACPNAD+ oxidoreductase (A-specific), EC 1.3.1.9
   4-methyl-trans-hex-2-enoyl-ACP + H+ + NADH -> 4-methyl-hexanoyl-ACP + NAD+  (cytoplasm)
   Genes: HP9810_RS05925
   MetaNetX MNXR27707

31. 4-methyl-hexanoyl-ACPmalonyl-[acyl-carrier-protein] C-acyltransferase (decarboxylating), EC 2.3.1.41
   4-methyl-hexanoyl-ACP + H+ + Malonyl-[acyl-carrier protein] -> 6-methyl-3-oxo-octanoyl-ACP + acyl carrier protein + CO2  (cytoplasm)
   Genes: HP9810_RS05960 and HP9810_RS03430
   MetaNetX MNXR47555

32. 6-methyl-3-oxo-octanoyl-ACPNADP+ oxidoreductase, EC 1.1.1.100
   6-methyl-3-oxo-octanoyl-ACP + H+ + NADPH <-> 6-methyl-3-hydroxy-octanoyl-ACP + NADP+  (cytoplasm)
   Genes: HP9810_RS03445 or HP9810_RS02305
   MetaNetX MNXR27638

33. 6-methyl-3-hydroxy-octanoyl-ACP hydro-lyase, EC 4.2.1.59
   6-methyl-3-hydroxy-octanoyl-ACP -> 6-methyl-trans-oct-2-enoyl-ACP + H2O  (cytoplasm)
   MetaNetX MNXR27639

34. 6-methyl-trans-oct-2-enoyl-ACPNAD+ oxidoreductase (A-specific), EC 1.3.1.9
   6-methyl-trans-oct-2-enoyl-ACP + H+ + NADH -> 6-methyl-octanoyl-ACP + NAD+  (cytoplasm)
   Genes: HP9810_RS05925
   MetaNetX MNXR27708

35. 6-methyl-octanoyl-ACPmalonyl-[acyl-carrier-protein] C-acyltransferase (decarboxylating), EC 2.3.1.41
   6-methyl-octanoyl-ACP + H+ + Malonyl-[acyl-carrier protein] -> 8-methyl-3-oxo-decanoyl-ACP + acyl carrier protein + CO2  (cytoplasm)
   Genes: HP9810_RS05960 and HP9810_RS03430
   MetaNetX MNXR47556

36. 8-methyl-3-oxo-decanoyl-ACPNADP+ oxidoreductase, EC 1.1.1.100
   8-methyl-3-oxo-decanoyl-ACP + H+ + NADPH <-> 8-methyl-3-hydroxy-decanoyl-ACP + NADP+  (cytoplasm)
   Genes: HP9810_RS02305 or HP9810_RS03445
   MetaNetX MNXR27642

37. 8-methyl-3-hydroxy-decanoyl-ACP hydro-lyase, EC 4.2.1.59
   8-methyl-3-hydroxy-decanoyl-ACP -> 8-methyl-trans-dec-2-enoyl-ACP + H2O  (cytoplasm)
   MetaNetX MNXR27643

38. 8-methyl-trans-dec-2-enoyl-ACPNAD+ oxidoreductase (A-specific), EC 1.3.1.9
   8-methyl-trans-dec-2-enoyl-ACP + H+ + NADH -> 8-methyl-decanoyl-ACP + NAD+  (cytoplasm)
   Genes: HP9810_RS05925
   MetaNetX MNXR27709

39. 8-methyl-decanoyl-ACPmalonyl-[acyl-carrier-protein] C-acyltransferase (decarboxylating), EC 2.3.1.41
   8-methyl-decanoyl-ACP + H+ + Malonyl-[acyl-carrier protein] -> 10-methyl-3-oxo-dodecanoyl-ACP + acyl carrier protein + CO2  (cytoplasm)
   Genes: HP9810_RS03430 and HP9810_RS05960
   MetaNetX MNXR47557

40. 10-methyl-3-oxo-dodecanoyl-ACPNADP+ oxidoreductase, EC 1.1.1.100
   10-methyl-3-oxo-dodecanoyl-ACP + H+ + NADPH <-> 10-methyl-3-hydroxy-dodecanoyl-ACP + NADP+  (cytoplasm)
   Genes: HP9810_RS03445 or HP9810_RS02305
   MetaNetX MNXR27646

41. 10-methyl-3-hydroxy-dodecanoyl-ACP hydro-lyase, EC 4.2.1.59
   10-methyl-3-hydroxy-dodecanoyl-ACP -> 10-methyl-trans-dodec-2-enoyl-ACP + H2O  (cytoplasm)
   MetaNetX MNXR27647

42. 10-methyl-trans-dodec-2-enoyl-ACPNAD+ oxidoreductase (A-specific), EC 1.3.1.9
   10-methyl-trans-dodec-2-enoyl-ACP + H+ + NADH -> 10-methyl-dodecanoyl-ACP + NAD+  (cytoplasm)
   Genes: HP9810_RS05925
   MetaNetX MNXR27710

43. 10-methyl-dodecanoyl-ACPmalonyl-[acyl-carrier-protein] C-acyltransferase (decarboxylating), EC 2.3.1.41
   10-methyl-dodecanoyl-ACP + H+ + Malonyl-[acyl-carrier protein] -> 12-methyl-3-oxo-tetra-decanoyl-ACP + acyl carrier protein + CO2  (cytoplasm)
   Genes: HP9810_RS03430 and HP9810_RS05960
   MetaNetX MNXR47558

44. 12-methyl-3-oxo-tetra-decanoyl-ACPNADP+ oxidoreductase, EC 1.1.1.100
   12-methyl-3-oxo-tetra-decanoyl-ACP + H+ + NADPH <-> 12-methyl-3-hydroxy-tetra-decanoyl-ACP + NADP+  (cytoplasm)
   Genes: HP9810_RS02305 or HP9810_RS03445
   MetaNetX MNXR27650

45. 12-methyl-3-hydroxy-tetra-decanoyl-ACP hydro-lyase, EC 4.2.1.59
   12-methyl-3-hydroxy-tetra-decanoyl-ACP -> 12-methyl-trans-tetra-dec-2-enoyl-ACP + H2O  (cytoplasm)
   MetaNetX MNXR27651

46. 12-methyl-trans-tetra-dec-2-enoyl-ACPNAD+ oxidoreductase (A-specific), EC 1.3.1.9
   12-methyl-trans-tetra-dec-2-enoyl-ACP + H+ + NADH -> 12-methyl-tetra-decanoyl-ACP + NAD+  (cytoplasm)
   Genes: HP9810_RS05925
   MetaNetX MNXR27711

47. 12-methyl-tetra-decanoyl-ACPmalonyl-[acyl-carrier-protein] C-acyltransferase (decarboxylating), EC 2.3.1.41
   12-methyl-tetra-decanoyl-ACP + H+ + Malonyl-[acyl-carrier protein] -> 14-methyl-3-oxo-hexa-decanoyl-ACP + acyl carrier protein + CO2  (cytoplasm)
   Genes: HP9810_RS05960 and HP9810_RS03430
   MetaNetX MNXR47559

48. 14-methyl-3-oxo-hexa-decanoyl-ACPNADP+ oxidoreductase, EC 1.1.1.100
   14-methyl-3-oxo-hexa-decanoyl-ACP + H+ + NADPH <-> 14-methyl-3-hydroxy-hexa-decanoyl-ACP + NADP+  (cytoplasm)
   Genes: HP9810_RS03445 or HP9810_RS02305
   MetaNetX MNXR27654

49. 14-methyl-3-hydroxy-hexa-decanoyl-ACP hydro-lyase, EC 4.2.1.59
   14-methyl-3-hydroxy-hexa-decanoyl-ACP -> 14-methyl-trans-hexa-dec-2-enoyl-ACP + H2O  (cytoplasm)
   MetaNetX MNXR27655

50. 14-methyl-trans-hexa-dec-2-enoyl-ACPNAD+ oxidoreductase (A-specific), EC 1.3.1.9
   14-methyl-trans-hexa-dec-2-enoyl-ACP + H+ + NADH -> 14-methyl-hexa-decanoyl-ACP + NAD+  (cytoplasm)
   Genes: HP9810_RS05925
   MetaNetX MNXR27712

51. 10-methyl-trans-undec-2-enoyl-ACPNAD+ oxidoreductase (A-specific), EC 1.3.1.9
   10-methyl-trans-undec-2-enoyl-ACP + H+ + NADH -> 10-methyl-undecanoyl-ACP + NAD+  (cytoplasm)
   Genes: HP9810_RS05925
   MetaNetX MNXR27722

52. 10-methyl-undecanoyl-ACPmalonyl-[acyl-carrier-protein] C-acyltransferase (decarboxylating), EC 2.3.1.41
   10-methyl-undecanoyl-ACP + H+ + Malonyl-[acyl-carrier protein] -> 12-methyl-3-oxo-tridecanoyl-ACP + acyl carrier protein + CO2  (cytoplasm)
   Genes: HP9810_RS05960 and HP9810_RS03430
   MetaNetX MNXR47572

53. 12-methyl-3-oxo-tridecanoyl-ACPNADP+ oxidoreductase, EC 1.1.1.100
   12-methyl-3-oxo-tridecanoyl-ACP + H+ + NADPH <-> 12-methyl-3-hydroxy-tridecanoyl-ACP + NADP+  (cytoplasm)
   Genes: HP9810_RS02305 or HP9810_RS03445
   MetaNetX MNXR27700

54. 12-methyl-trans-tridec-2-enoyl-ACPNAD+ oxidoreductase (A-specific), EC 1.3.1.9
   12-methyl-trans-tridec-2-enoyl-ACP + H+ + NADH -> 12-methyl-tridecanoyl-ACP + NAD+  (cytoplasm)
   Genes: HP9810_RS05925
   MetaNetX MNXR27723

55. 12-methyl-tridecanoyl-ACPmalonyl-[acyl-carrier-protein] C-acyltransferase (decarboxylating), EC 2.3.1.41
   12-methyl-tridecanoyl-ACP + H+ + Malonyl-[acyl-carrier protein] -> 14-methyl-3-oxo-pentadecanoyl-ACP + acyl carrier protein + CO2  (cytoplasm)
   Genes: HP9810_RS03430 and HP9810_RS05960
   MetaNetX MNXR47573

56. 14-methyl-3-oxo-pentadecanoyl-ACPNADP+ oxidoreductase, EC 1.1.1.100
   14-methyl-3-oxo-pentadecanoyl-ACP + H+ + NADPH <-> 14-methyl-3-hydroxy-pentadecanoyl-ACP + NADP+  (cytoplasm)
   Genes: HP9810_RS02305 or HP9810_RS03445
   MetaNetX MNXR27704

57. 14-methyl-trans-pentadec-2-enoyl-ACPNAD+ oxidoreductase (A-specific), EC 1.3.1.9
   14-methyl-trans-pentadec-2-enoyl-ACP + H+ + NADH -> 14-methyl-pentadecanoyl-ACP + NAD+  (cytoplasm)
   Genes: HP9810_RS05925
   MetaNetX MNXR27724

58. 4-methyl-trans-pent-2-enoyl-ACPNAD+ oxidoreductase (A-specific), EC 1.3.1.9
   4-methyl-trans-pent-2-enoyl-ACP + H+ + NADH -> 4-methyl-pentanoyl-ACP + NAD+  (cytoplasm)
   Genes: HP9810_RS05925
   MetaNetX MNXR27719

59. 4-methyl-pentanoyl-ACPmalonyl-[acyl-carrier-protein] C-acyltransferase (decarboxylating), EC 2.3.1.41
   4-methyl-pentanoyl-ACP + H+ + Malonyl-[acyl-carrier protein] -> 6-methyl-3-oxo-heptanoyl-ACP + acyl carrier protein + CO2  (cytoplasm)
   Genes: HP9810_RS05960 and HP9810_RS03430
   MetaNetX MNXR47569

60. 6-methyl-3-oxo-heptanoyl-ACPNADP+ oxidoreductase, EC 1.1.1.100
   6-methyl-3-oxo-heptanoyl-ACP + H+ + NADPH <-> 6-methyl-3-hydroxy-heptanoyl-ACP + NADP+  (cytoplasm)
   Genes: HP9810_RS02305 or HP9810_RS03445
   MetaNetX MNXR27688

61. 6-methyl-trans-hept-2-enoyl-ACPNAD+ oxidoreductase (A-specific), EC 1.3.1.9
   6-methyl-trans-hept-2-enoyl-ACP + H+ + NADH -> 6-methyl-heptanoyl-ACP + NAD+  (cytoplasm)
   Genes: HP9810_RS05925
   MetaNetX MNXR27720

62. 6-methyl-heptanoyl-ACPmalonyl-[acyl-carrier-protein] C-acyltransferase (decarboxylating), EC 2.3.1.41
   6-methyl-heptanoyl-ACP + H+ + Malonyl-[acyl-carrier protein] -> 8-methyl-3-oxo-nonanoyl-ACP + acyl carrier protein + CO2  (cytoplasm)
   Genes: HP9810_RS03430 and HP9810_RS05960
   MetaNetX MNXR47570

63. 8-methyl-3-oxo-nonanoyl-ACPNADP+ oxidoreductase, EC 1.1.1.100
   8-methyl-3-oxo-nonanoyl-ACP + H+ + NADPH <-> 8-methyl-3-hydroxy-nonanoyl-ACP + NADP+  (cytoplasm)
   Genes: HP9810_RS03445 or HP9810_RS02305
   MetaNetX MNXR27692

64. 8-methyl-trans-non-2-enoyl-ACPNAD+ oxidoreductase (A-specific), EC 1.3.1.9
   8-methyl-trans-non-2-enoyl-ACP + H+ + NADH -> 8-methyl-nonanoyl-ACP + NAD+  (cytoplasm)
   Genes: HP9810_RS05925
   MetaNetX MNXR27721

65. 8-methyl-nonanoyl-ACPmalonyl-[acyl-carrier-protein] C-acyltransferase (decarboxylating), EC 2.3.1.41
   8-methyl-nonanoyl-ACP + H+ + Malonyl-[acyl-carrier protein] -> 10-methyl-3-oxo-undecanoyl-ACP + acyl carrier protein + CO2  (cytoplasm)
   Genes: HP9810_RS05960 and HP9810_RS03430
   MetaNetX MNXR47571

66. 10-methyl-3-oxo-undecanoyl-ACPNADP+ oxidoreductase, EC 1.1.1.100
   10-methyl-3-oxo-undecanoyl-ACP + H+ + NADPH <-> 10-methyl-3-hydroxy-undecanoyl-ACP + NADP+  (cytoplasm)
   Genes: HP9810_RS03445 or HP9810_RS02305
   MetaNetX MNXR27696

67. beta-ketoacyl-ACP synthase, EC 2.3.1.41
   Acetyl-ACP + H+ + Malonyl-[acyl-carrier protein] -> acyl carrier protein + Acetoacetyl-ACP + CO2  (cytoplasm)
   Genes: HP9810_RS03430 and HP9810_RS05960
   MetaNetX MNXR83172

68. 3-oxoacyl-[acyl-carrier-protein] reductase (n-C4:0), EC 1.1.1.100
   Acetoacetyl-ACP + H+ + NADPH <-> (3R)-3-Hydroxyacyl-[acyl-carrier protein] + NADP+  (cytoplasm)
   Genes: HP9810_RS02305 or HP9810_RS03445 or WP_001160895.1
   MetaNetX MNXR74285

69. 3-hydroxyacyl-[acyl-carrier-protein] dehydratase (n-C4:0), EC 4.2.1.59
   (3R)-3-Hydroxyacyl-[acyl-carrier protein] -> But-2-enoyl-[acyl-carrier protein] + H2O  (cytoplasm)
   MetaNetX MNXR71008

70. enoyl-[acyl-carrier-protein] reductase (NADH) (n-C4:0), EC 1.3.1.9
   But-2-enoyl-[acyl-carrier protein] + H+ + NADH -> Butyryl-ACP (n-C4:0ACP) + NAD+  (cytoplasm)
   Genes: HP9810_RS05925

71. 3-oxoacyl-[acyl-carrier-protein] synthase (n-C6:0), EC 2.3.1.41
   Butyryl-ACP (n-C4:0ACP) + H+ + Malonyl-[acyl-carrier protein] -> 3-Oxohexanoyl-[acyl-carrier protein] + acyl carrier protein + CO2  (cytoplasm)
   Genes: HP9810_RS05960 and HP9810_RS03430
   MetaNetX MNXR81385

72. 3-oxoacyl-[acyl-carrier-protein] reductase (n-C6:0), EC 1.1.1.100
   3-Oxohexanoyl-[acyl-carrier protein] + H+ + NADPH <-> (R)-3-Hydroxyhexanoyl-[acyl-carrier protein] + NADP+  (cytoplasm)
   Genes: HP9810_RS03445 or HP9810_RS02305 or WP_001160895.1
   MetaNetX MNXR68190

73. 3-hydroxyacyl-[acyl-carrier-protein] dehydratase (n-C6:0), EC 4.2.1.59
   (R)-3-Hydroxyhexanoyl-[acyl-carrier protein] -> H2O + trans-Hex-2-enoyl-[acyl-carrier protein]  (cytoplasm)
   MetaNetX MNXR68177

74. enoyl-[acyl-carrier-protein] reductase (NADH) (n-C6:0), EC 1.3.1.9
   H+ + NADH + trans-Hex-2-enoyl-[acyl-carrier protein] -> Hexanoyl-ACP (n-C6:0ACP) + NAD+  (cytoplasm)
   Genes: HP9810_RS05925
   MetaNetX MNXR68780

75. 3-oxoacyl-[acyl-carrier-protein] synthase (n-C8:0), EC 2.3.1.41
   H+ + Hexanoyl-ACP (n-C6:0ACP) + Malonyl-[acyl-carrier protein] -> 3-Oxooctanoyl-[acyl-carrier protein] + acyl carrier protein + CO2  (cytoplasm)
   Genes: HP9810_RS03430 and HP9810_RS05960
   MetaNetX MNXR81386

76. 3-oxoacyl-[acyl-carrier-protein] reductase (n-C8:0), EC 1.1.1.100
   3-Oxooctanoyl-[acyl-carrier protein] + H+ + NADPH <-> (R)-3-Hydroxyoctanoyl-[acyl-carrier protein] + NADP+  (cytoplasm)
   Genes: HP9810_RS02305 or HP9810_RS03445 or WP_001160895.1
   MetaNetX MNXR68191

77. 3-hydroxyacyl-[acyl-carrier-protein] dehydratase (n-C8:0), EC 4.2.1.59
   (R)-3-Hydroxyoctanoyl-[acyl-carrier protein] -> H2O + trans-Oct-2-enoyl-[acyl-carrier protein]  (cytoplasm)
   MetaNetX MNXR68178

78. enoyl-[acyl-carrier-protein] reductase (NADH) (n-C8:0), EC 1.3.1.9
   H+ + NADH + trans-Oct-2-enoyl-[acyl-carrier protein] -> NAD+ + Octanoyl-ACP (n-C8:0ACP)  (cytoplasm)
   Genes: HP9810_RS05925
   MetaNetX MNXR68782

79. 3-oxoacyl-[acyl-carrier-protein] synthase (n-C10:0), EC 2.3.1.41
   H+ + Malonyl-[acyl-carrier protein] + Octanoyl-ACP (n-C8:0ACP) -> 3-Oxodecanoyl-[acyl-carrier protein] + acyl carrier protein + CO2  (cytoplasm)
   Genes: HP9810_RS05960 and HP9810_RS03430
   MetaNetX MNXR81380

80. 3-oxoacyl-[acyl-carrier-protein] reductase (n-C10:0), EC 1.1.1.100
   3-Oxodecanoyl-[acyl-carrier protein] + H+ + NADPH <-> (R)-3-Hydroxydecanoyl-[acyl-carrier protein] + NADP+  (cytoplasm)
   Genes: HP9810_RS03445 or HP9810_RS02305 or WP_001160895.1
   MetaNetX MNXR68183

81. 3-hydroxyacyl-[acyl-carrier-protein] dehydratase (n-C10:0), EC 4.2.1.59
   (R)-3-Hydroxydecanoyl-[acyl-carrier protein] -> H2O + trans-Dec-2-enoyl-[acyl-carrier protein]  (cytoplasm)
   MetaNetX MNXR68167

82. enoyl-[acyl-carrier-protein] reductase (NADH) (n-C10:0), EC 1.3.1.9
   H+ + NADH + trans-Dec-2-enoyl-[acyl-carrier protein] -> Decanoyl-ACP (n-C10:0ACP) + NAD+  (cytoplasm)
   Genes: HP9810_RS05925
   MetaNetX MNXR68768

83. 3-oxoacyl-[acyl-carrier-protein] synthase (n-C12:0), EC 2.3.1.41
   Decanoyl-ACP (n-C10:0ACP) + H+ + Malonyl-[acyl-carrier protein] -> 3-Oxododecanoyl-[acyl-carrier protein] + acyl carrier protein + CO2  (cytoplasm)
   Genes: HP9810_RS03430 and HP9810_RS05960
   MetaNetX MNXR81381

84. 3-oxoacyl-[acyl-carrier-protein] reductase (n-C12:0), EC 1.1.1.100
   3-Oxododecanoyl-[acyl-carrier protein] + H+ + NADPH <-> (R)-3-Hydroxydodecanoyl-[acyl-carrier protein] + NADP+  (cytoplasm)
   Genes: HP9810_RS03445 or HP9810_RS02305 or WP_001160895.1
   MetaNetX MNXR68184

85. 3-hydroxyacyl-[acyl-carrier-protein] dehydratase (n-C12:0), EC 4.2.1.59
   (R)-3-Hydroxydodecanoyl-[acyl-carrier protein] -> H2O + trans-Dodec-2-enoyl-[acyl-carrier protein]  (cytoplasm)
   MetaNetX MNXR68168

86. enoyl-[acyl-carrier-protein] reductase (NADH) (n-C12:0), EC 1.3.1.9
   H+ + NADH + trans-Dodec-2-enoyl-[acyl-carrier protein] -> Dodecanoyl-ACP (n-C12:0ACP) + NAD+  (cytoplasm)
   Genes: HP9810_RS05925
   MetaNetX MNXR68770

87. 3-oxoacyl-[acyl-carrier-protein] synthase (n-C14:0), EC 2.3.1.41
   Dodecanoyl-ACP (n-C12:0ACP) + H+ + Malonyl-[acyl-carrier protein] -> 3-Oxotetradecanoyl-[acyl-carrier protein] + acyl carrier protein + CO2  (cytoplasm)
   Genes: HP9810_RS03430 and HP9810_RS05960
   MetaNetX MNXR81382

88. 3-oxoacyl-[acyl-carrier-protein] reductase (n-C14:0), EC 1.1.1.100
   3-Oxotetradecanoyl-[acyl-carrier protein] + H+ + NADPH <-> (R)-3-Hydroxytetradecanoyl-[acyl-carrier protein] + NADP+  (cytoplasm)
   Genes: HP9810_RS02305 or HP9810_RS03445 or WP_001160895.1
   MetaNetX MNXR68185

89. 3-hydroxyacyl-[acyl-carrier-protein] dehydratase (n-C14:0), EC 4.2.1.59
   (R)-3-Hydroxytetradecanoyl-[acyl-carrier protein] -> H2O + trans-Tetradec-2-enoyl-[acyl-carrier protein]  (cytoplasm)
   MetaNetX MNXR68170

90. enoyl-[acyl-carrier-protein] reductase (NADH) (n-C14:0), EC 1.3.1.9
   H+ + NADH + trans-Tetradec-2-enoyl-[acyl-carrier protein] -> Myristoyl-ACP (n-C14:0ACP) + NAD+  (cytoplasm)
   Genes: HP9810_RS05925
   MetaNetX MNXR68773

91. 3-oxoacyl-[acyl-carrier-protein] synthase (n-C16:0), EC 2.3.1.41
   H+ + Malonyl-[acyl-carrier protein] + Myristoyl-ACP (n-C14:0ACP) -> 3-Oxohexadecanoyl-[acyl-carrier protein] + acyl carrier protein + CO2  (cytoplasm)
   Genes: HP9810_RS05960 and HP9810_RS03430
   MetaNetX MNXR81383

92. 3-oxoacyl-[acyl-carrier-protein] reductase (n-C16:0), EC 1.1.1.100
   3-Oxohexadecanoyl-[acyl-carrier protein] + H+ + NADPH <-> R-3-hydroxypalmitoyl-[acyl-carrier protein] + NADP+  (cytoplasm)
   Genes: HP9810_RS02305 or HP9810_RS03445 or WP_001160895.1
   MetaNetX MNXR68186

93. 3-hydroxyacyl-[acyl-carrier-protein] dehydratase (n-C16:0), EC 4.2.1.59
   R-3-hydroxypalmitoyl-[acyl-carrier protein] -> H2O + trans-Hexadec-2-enoyl-[acyl-carrier protein]  (cytoplasm)
   MetaNetX MNXR68172

94. enoyl-[acyl-carrier-protein] reductase (NADH) (n-C16:0), EC 1.3.1.9
   H+ + NADH + trans-Hexadec-2-enoyl-[acyl-carrier protein] -> NAD+ + Palmitoyl-ACP (n-C16:0ACP)  (cytoplasm)
   Genes: HP9810_RS05925
   MetaNetX MNXR74372

95. 3-oxoacyl-[acyl-carrier-protein] synthase (n-C18:0), EC 2.3.1.41
   H+ + Malonyl-[acyl-carrier protein] + Palmitoyl-ACP (n-C16:0ACP) -> 3-Oxooctadecanoyl-[acyl-carrier protein] + acyl carrier protein + CO2  (cytoplasm)
   Genes: HP9810_RS03430 and HP9810_RS05960
   MetaNetX MNXR79893

96. 3-oxoacyl-[acyl-carrier-protein] reductase (n-C18:0), EC 1.1.1.100
   3-Oxooctadecanoyl-[acyl-carrier protein] + H+ + NADPH <-> (R)-3-Hydroxyoctadecanoyl-[acyl-carrier protein] + NADP+  (cytoplasm)
   Genes: HP9810_RS03445 or HP9810_RS02305
   MetaNetX MNXR27735

97. 3-hydroxyacyl-[acyl-carrier-protein] dehydratase (n-C18:0), EC 4.2.1.59
   (R)-3-Hydroxyoctadecanoyl-[acyl-carrier protein] -> H2O + trans-octadec-2-enoyl-[acyl-carrier protein]  (cytoplasm)
   MetaNetX MNXR27736

98. enoyl-[acyl-carrier-protein] reductase (NADH) (n-C18:0), EC 1.3.1.9
   H+ + NADH + trans-octadec-2-enoyl-[acyl-carrier protein] -> NAD+ + Octadecanoyl-ACP (n-C18:0ACP)  (cytoplasm)
   Genes: HP9810_RS05925
   MetaNetX MNXR27738

99. Fatty Acid Synthase Polyunsaturated Fatty Acid Biosynthesis, EC 2.3.1.85
   3-Oxostearoyl-ACP + H+ + NADPH -> 3-Hydroxystearoyl-ACP + NADP+  (cytoplasm)
   Genes: WP_001160895.1
   MetaNetX MNXR68187

Genes: HP9810_RS03445, HP9810_RS02305, WP_001160895.1, HP9810_RS05960, HP9810_RS03430, HP9810_RS05925

Subsystem: Fatty acid synthesis